One subsystem of 1199191.3 (emmamglass/PATHGENN), a genome-scale metabolic model of Legionella pneumophila subsp. pneumophila str. Thunder Bay: 18 reactions and 26 genes.
The model file names no subsystems; reactions are grouped by the subsystem or pathway that their identifiers have in BiGG, VMH, KEGG or MetaCyc, so a group may be only a fragment of its pathway.
The model names genes by KEGG entries, such as ptp:RCA23_c30470. These are probably homologs, not this organism's own genes.

1. Shikimate 5-Dehydrogenase, EC 1.1.1.25, 1.1.1.282
   Shikimate + NADP <=> 3-Dehydroshikimate + NADPH + H+  (cytosol)
   Genes: ptp:RCA23_c30470 or puv:PUV_21100 or lpn:lpg2808

2. 3-DEHYDROQUINATE-DEHYDRATASE-RXN, EC 4.2.1.10
   5-Dehydroquinate <=> H2O + 3-Dehydroshikimate  (cytosol)
   Genes: puv:PUV_21100 or lpn:lpg0464

3. Dahpsyn-Rxn.N, EC 2.5.1.54, 4.1.2.15
   H2O + Phosphoenolpyruvate + D-Erythrose4-phosphate => Phosphate + DAHP  (cytosol)
   Genes: lpn:lpg2027 or lpn:lpg2530 or lpn:lpg0063

4. 3-Dehydroquinate-Synthase-Rxn.D, EC 4.2.3.4
   DAHP => Phosphate + 5-Dehydroquinate  (cytosol)
   Genes: lpn:lpg0933

5. ATP:shikimate 3-phosphotransferase, EC 2.7.1.71
   ATP + Shikimate <=> ADP + H+ + 3-phosphoshikimate  (cytosol)
   Genes: lpn:lpg0932 or llo:LLO_1636

6. 3-Phosphoshikimate 1-Carboxyvinyltransferase, EC 2.5.1.19
   3-phosphoshikimate + Phosphoenolpyruvate => 5-O--1-Carboxyvinyl-3-phosphoshikimate + Phosphate  (cytosol)
   Genes: lpn:lpg1419

7. Chorismate Synthase, EC 4.2.3.5
   5-O--1-Carboxyvinyl-3-phosphoshikimate => Phosphate + Chorismate  (cytosol)
   Genes: lpn:lpg2303

8. ANS, EC 4.1.3.27
   L-Glutamine + Chorismate => Anthranilate + Pyruvate + L-Glutamate + H+  (cytosol)
   Genes: lpm:LP6_0825 or lpn:lpg1734

9. ANPRT, EC 2.4.2.18
   Anthranilate + PRPP => N-5-phosphoribosyl-anthranilate + PPi + H+  (cytosol)
   Genes: lpm:LP6_0824

10. Pra Isomerase, EC 5.3.1.24
   N-5-phosphoribosyl-anthranilate <=> 1-(2-carboxyphenylamino)-1-deoxyribulose 5-phosphate  (cytosol)
   Genes: lpu:LPE509_01903

11. 1-(2-Carboxyphenylamino)-1-deoxy-D-ribulose-5-phosphate, EC 4.1.1.48
   1-(2-carboxyphenylamino)-1-deoxyribulose 5-phosphate + H+ => CO2 + H2O + Indoleglycerol phosphate  (cytosol)
   Genes: dey:HYN24_12705 or lpm:LP6_0823

12. (1S,2R)-1-C-(Indol-3-Yl)Glycerol 3-Phosphate D-Glyceraldehyde-3-Phosphate-Lyase, EC 4.1.2.8, 4.2.1.20
   Indoleglycerol phosphate <=> Glyceraldehyde3-phosphate + indol  (cytosol)
   Genes: lpn:lpg1305 or lpn:lpg1304

13. L-Serine hydro-lyase (adding indoleglycerol-phosphate), EC 4.2.1.122, 4.2.1.20
   L-Serine + indol => H2O + L-Tryptophan  (cytosol)
   Genes: lpn:lpg1305 or lpn:lpg1304

14. Chorismate Pyruvate-Lyase (Amino-Accepting; Anthranilate-Forming), EC 4.1.3.27
   NH3 + Chorismate => H2O + Pyruvate + H+ + Anthranilate  (cytosol)
   Genes: lpm:LP6_0825 or lpn:lpg1734

15. Chorismate Mutase, EC 5.4.99.5
   Chorismate => Prephenate  (cytosol)
   Genes: lph:LPV_2867

16. Prephenate Dehydratase, EC 4.2.1.51, 4.2.1.91
   Prephenate + H+ => H2O + CO2 + Phenylpyruvate  (cytosol)
   Genes: ful:C4N20_13790 or lpn:lpg2531 or fcn:FN3523_0175 or vff:VITFI_CDS2777

17. L-arogenate:2-oxoglutarate aminotransferase, EC 2.6.1.57, 2.6.1.78
   Oxaloacetate + Pretyrosine <=> L-Aspartate + Prephenate  (cytosol)
   Genes: mdv:C5Q96_00430

18. L-Arogenate hydro-lyase (decarboxylating), EC 4.2.1.51, 4.2.1.91
   Pretyrosine + H+ => H2O + CO2 + L-Phenylalanine  (cytosol)
   Genes: ful:C4N20_13790 or lpn:lpg2531 or fcn:FN3523_0175 or vff:VITFI_CDS2777

Subsystem: Phenylalanine, tyrosine and tryptophan biosynthesis